# Carbon metabolism - Diaphorobacter limosus
KEGG pathway dls01200
Organism: Diaphorobacter limosus (Prokaryotes > Bacteria > Betaproteobacteria > Diaphorobacter)
Derived from the reference map by orthology, which does not show that the pathway is active here.
Class: Pathway map

[Citrate cycle (TCA cycle, Krebs cycle) (module M00009, complete in this genome)]
Step 1: Acetyl-CoA + Oxaloacetate <=> Citrate. Citrate + CoA <=> Acetyl-CoA + H2O + Oxaloacetate (R00351, EC 2.3.3.1, 2.3.3.5). Catalysed by citrate synthase: gltA (P4826_02055); 2-methylcitrate synthase: prpC (P4826_14310).
Step 2: Citrate => Isocitrate. Citrate <=> cis-Aconitate + H2O (R01325, EC 4.2.1.3). Catalysed by aconitate hydratase 2 / 2-methylisocitrate dehydratase: acnB (P4826_02105); aconitate hydratase A / 2-methylisocitrate dehydratase: P4826_07160. Then: Isocitrate <=> cis-Aconitate + H2O (R01900, EC 4.2.1.3). Catalysed by aconitate hydratase 2 / 2-methylisocitrate dehydratase: acnB; aconitate hydratase A / 2-methylisocitrate dehydratase: P4826_07160. Alternatively: Citrate <=> Isocitrate (R01324, EC 4.2.1.3). Catalysed by aconitate hydratase 2 / 2-methylisocitrate dehydratase: acnB; aconitate hydratase A / 2-methylisocitrate dehydratase: P4826_07160.
Step 3: Isocitrate => 2-Oxoglutarate. Isocitrate + NADP+ <=> Oxalosuccinate + NADPH + H+ (R01899, EC 1.1.1.42). Catalysed by isocitrate dehydrogenase: icd (P4826_05520), P4826_05535. Then: Oxalosuccinate <=> 2-Oxoglutarate + CO2 (R00268, EC 1.1.1.42). Catalysed by isocitrate dehydrogenase: icd, P4826_05535. Alternatively: Isocitrate + NADP+ <=> 2-Oxoglutarate + CO2 + NADPH + H+ (R00267, EC 1.1.1.42). Catalysed by isocitrate dehydrogenase: icd, P4826_05535.
Step 4: 2-Oxoglutarate + Enzyme N6-(lipoyl)lysine => [Dihydrolipoyllysine-residue succinyltransferase] S-succinyldihydrolipoyllysine. 2-Oxoglutarate + Thiamin diphosphate <=> 3-Carboxy-1-hydroxypropyl-ThPP + CO2 (R00621, EC 1.2.4.2). Catalysed by 2-oxoglutarate dehydrogenase E1 component: P4826_06200. Then: 3-Carboxy-1-hydroxypropyl-ThPP + Enzyme N6-(lipoyl)lysine <=> [Dihydrolipoyllysine-residue succinyltransferase] S-succinyldihydrolipoyllysine + Thiamin diphosphate (R03316, EC 1.2.4.2). Catalysed by 2-oxoglutarate dehydrogenase E1 component: P4826_06200. Alternatively: 2-Oxoglutarate + Enzyme N6-(lipoyl)lysine <=> [Dihydrolipoyllysine-residue succinyltransferase] S-succinyldihydrolipoyllysine + CO2 (R01700, EC 1.2.4.2). Catalysed by 2-oxoglutarate dehydrogenase E1 component: P4826_06200.
Step 5: [Dihydrolipoyllysine-residue succinyltransferase] S-succinyldihydrolipoyllysine => Succinyl-CoA + Enzyme N6-(dihydrolipoyl)lysine. Succinyl-CoA + Enzyme N6-(dihydrolipoyl)lysine <=> CoA + [Dihydrolipoyllysine-residue succinyltransferase] S-succinyldihydrolipoyllysine (R02570, EC 2.3.1.61). Catalysed by 2-oxoglutarate dehydrogenase E2 component (dihydrolipoamide succinyltransferase): odhB (P4826_06195).
Step 6: Enzyme N6-(dihydrolipoyl)lysine => Enzyme N6-(lipoyl)lysine. Enzyme N6-(dihydrolipoyl)lysine + NAD+ <=> Enzyme N6-(lipoyl)lysine + NADH + H+ (R07618, EC 1.8.1.4). Catalysed by dihydrolipoyl dehydrogenase: lpdA (P4826_06190), lpdA (P4826_14040), lpdA (P4826_15450).
Step 7: Succinyl-CoA <=> Succinate. ATP + Succinate + CoA <=> ADP + Orthophosphate + Succinyl-CoA (R00405, EC 6.2.1.5). Catalysed by succinyl-CoA synthetase alpha subunit: sucD (P4826_13750); succinyl-CoA synthetase beta subunit: sucC (P4826_13745). Alternatively: Succinyl-CoA + Acetate <=> Acetyl-CoA + Succinate (R10343, EC 2.8.3.18). Catalysed by succinyl-CoA:acetate CoA-transferase: P4826_12630.
Step 8: Succinate <=> Fumarate. Quinone + Succinate <=> Hydroquinone + Fumarate (R02164, EC 1.3.5.1). Catalysed by succinate dehydrogenase flavoprotein subunit: sdhA (P4826_02070); succinate dehydrogenase iron-sulfur subunit: P4826_02065; succinate dehydrogenase cytochrome b subunit: sdhC (P4826_02080); succinate dehydrogenase membrane anchor subunit: sdhD (P4826_02075).
Step 9: Fumarate <=> (S)-Malate. (S)-Malate <=> Fumarate + H2O (R01082, EC 4.2.1.2). Catalysed by fumarate hydratase, class I: P4826_18180, P4826_18855; fumarate hydratase, class II: fumC (P4826_18185).
Step 10: (S)-Malate <=> Oxaloacetate. (S)-Malate + NAD+ <=> Oxaloacetate + NADH + H+ (R00342, EC 1.1.1.37). Catalysed by malate dehydrogenase: P4826_02090.

[Glycolysis, core module involving three-carbon compounds (module M00002, complete in this genome)]
Step 1: Glycerone phosphate <=> D-Glyceraldehyde 3-phosphate. D-Glyceraldehyde 3-phosphate <=> Glycerone phosphate (R01015, EC 5.3.1.1). Catalysed by triosephosphate isomerase (TIM): tpiA (P4826_17585).
Step 2: D-Glyceraldehyde 3-phosphate <=> 3-Phospho-D-glyceroyl phosphate. D-Glyceraldehyde 3-phosphate + Orthophosphate + NAD+ <=> 3-Phospho-D-glyceroyl phosphate + NADH + H+ (R01061, EC 1.2.1.12). Catalysed by glyceraldehyde 3-phosphate dehydrogenase (phosphorylating): gap (P4826_14235).
Step 3: 3-Phospho-D-glyceroyl phosphate <=> 3-Phospho-D-glycerate. ATP + 3-Phospho-D-glycerate <=> ADP + 3-Phospho-D-glyceroyl phosphate (R01512, EC 2.7.2.3). Catalysed by phosphoglycerate kinase: P4826_13700.
Step 4: 3-Phospho-D-glycerate <=> 2-Phospho-D-glycerate. 2-Phospho-D-glycerate <=> 3-Phospho-D-glycerate (R01518, EC 5.4.2.11). Catalysed by 2,3-bisphosphoglycerate-dependent phosphoglycerate mutase: gpmA (P4826_08665); 2,3-bisphosphoglycerate-dependent phosphoglycerate mutase: P4826_10340.
Step 5: 2-Phospho-D-glycerate <=> Phosphoenolpyruvate. 2-Phospho-D-glycerate <=> Phosphoenolpyruvate + H2O (R00658, EC 4.2.1.11). Catalysed by enolase 1/2/3: eno (P4826_17820).
Step 6: Phosphoenolpyruvate => Pyruvate. ATP + Pyruvate <=> ADP + Phosphoenolpyruvate (R00200, EC 2.7.1.40). Catalysed by pyruvate kinase: pyk (P4826_14360).

[Methylcitrate cycle (module M00982, complete in this genome)]
Step 1: Oxaloacetate + Propanoyl-CoA <=> 2-Methylcitrate. 2-Methylcitrate + CoA <=> Propanoyl-CoA + Oxaloacetate + H2O (R00931, EC 2.3.3.5). Catalysed by 2-methylcitrate synthase: prpC.
Step 2: 2-Methylcitrate => 2-Methyl-trans-aconitate. 2-Methylcitrate <=> 2-Methyl-trans-aconitate + H2O (R11263, EC 4.2.1.117). Catalysed by 2-methylcitrate dehydratase (2-methyl-trans-aconitate forming): acnD (P4826_14315).
Step 3: 2-Methyl-trans-aconitate <=> (Z)-But-2-ene-1,2,3-tricarboxylate (R11264, EC 5.3.3.-). Catalysed by 2-methylaconitate isomerase: prpF (P4826_14320).
Step 4: (Z)-But-2-ene-1,2,3-tricarboxylate <=> (2S,3R)-3-Hydroxybutane-1,2,3-tricarboxylate. (2S,3R)-3-Hydroxybutane-1,2,3-tricarboxylate <=> (Z)-But-2-ene-1,2,3-tricarboxylate + H2O (R04425, EC 4.2.1.99). Catalysed by aconitate hydratase 2 / 2-methylisocitrate dehydratase: acnB; aconitate hydratase A / 2-methylisocitrate dehydratase: P4826_07160.
Step 5: (2S,3R)-3-Hydroxybutane-1,2,3-tricarboxylate <=> Succinate. (2S,3R)-3-Hydroxybutane-1,2,3-tricarboxylate <=> Pyruvate + Succinate (R00409, EC 4.1.3.30). Catalysed by isocitrate/methylisocitrate lyase: aceA (P4826_06235).
Step 6: Succinate <=> Fumarate. Reaction R02164 (sdhA, P4826_02065, sdhC, sdhD), as in step 8 of module M00009.
Step 7: Fumarate <=> (S)-Malate. Reaction R01082 (P4826_18180, P4826_18855, fumC), as in step 9 of module M00009.
Step 8: (S)-Malate <=> Oxaloacetate. Reaction R00342 (P4826_02090), as in step 10 of module M00009.

[Pentose phosphate pathway, non-oxidative phase, fructose-6P => ribose-5P (module M00007, complete in this genome)]
Step 1: D-Fructose 6-phosphate + D-Glyceraldehyde 3-phosphate <=> D-Erythrose 4-phosphate + D-Xylulose 5-phosphate (R01067, EC 2.2.1.1). Catalysed by transketolase: tkt (P4826_14250).
Step 2: D-Erythrose 4-phosphate + D-Fructose 6-phosphate <=> Sedoheptulose 7-phosphate + D-Glyceraldehyde 3-phosphate. Sedoheptulose 7-phosphate + D-Glyceraldehyde 3-phosphate <=> D-Erythrose 4-phosphate + D-Fructose 6-phosphate (R08575, EC 2.2.1.2). Catalysed by transaldolase: tal (P4826_16570).
Step 3: Sedoheptulose 7-phosphate + D-Glyceraldehyde 3-phosphate <=> D-Ribose 5-phosphate + D-Xylulose 5-phosphate (R01641, EC 2.2.1.1). Catalysed by transketolase: tkt.
Step 4: D-Xylulose 5-phosphate <=> D-Ribulose 5-phosphate. D-Ribulose 5-phosphate <=> D-Xylulose 5-phosphate (R01529, EC 5.1.3.1). Catalysed by ribulose-phosphate 3-epimerase: rpe (P4826_14795).
Step 5: D-Ribulose 5-phosphate <=> D-Ribose 5-phosphate. D-Ribose 5-phosphate <=> D-Ribulose 5-phosphate (R01056, EC 5.3.1.6). Catalysed by ribose 5-phosphate isomerase A: rpiA (P4826_04365).

[Glyoxylate cycle (module M00012, complete in this genome)]
Step 1: Acetyl-CoA + Oxaloacetate <=> Citrate. Reaction R00351 (gltA, prpC), as in step 1 of module M00009.
Step 2: Citrate => cis-Aconitate. Reaction R01325 (acnB, P4826_07160), as in step 2 of module M00009.
Step 3: cis-Aconitate => Isocitrate. Reaction R01900 (acnB, P4826_07160), as in step 2 of module M00009.
Step 4: Isocitrate => Glyoxylate. Isocitrate <=> Succinate + Glyoxylate (R00479, EC 4.1.3.1). Catalysed by isocitrate/methylisocitrate lyase: aceA.
Step 5: Acetyl-CoA + Glyoxylate <=> (S)-Malate. (S)-Malate + CoA <=> Acetyl-CoA + H2O + Glyoxylate (R00472, EC 2.3.3.9). Catalysed by malate synthase: P4826_14675.
Step 6: (S)-Malate <=> Oxaloacetate. Reaction R00342 (P4826_02090), as in step 10 of module M00009.

[Glycine cleavage system (module M00621, complete in this genome)]
Step 1: Glycine + Lipoylprotein <=> [Protein]-S8-aminomethyldihydrolipoyllysine + CO2 (R03425, EC 1.4.4.2). Catalysed by glycine cleavage system P protein (glycine dehydrogenase): gcvP (P4826_05745).
Step 2: [Protein]-S8-aminomethyldihydrolipoyllysine + Tetrahydrofolate <=> Dihydrolipoylprotein + 5,10-Methylenetetrahydrofolate + Ammonia (R04125, EC 2.1.2.10). Catalysed by glycine cleavage system T protein (aminomethyltransferase): gcvT (P4826_05735).
Step 3: Dihydrolipoylprotein => Lipoylprotein. Dihydrolipoylprotein + NAD+ <=> Lipoylprotein + NADH + H+ (R03815, EC 1.8.1.4). Catalysed by dihydrolipoyl dehydrogenase: lpdA.
Step 4: From the substrate of step 2: Glycine + Tetrahydrofolate => Ammonia + 5,10-Methylenetetrahydrofolate. Glycine + Tetrahydrofolate + NAD+ <=> 5,10-Methylenetetrahydrofolate + Ammonia + CO2 + NADH + H+ (R01221, EC 1.4.1.27). Catalysed by glycine cleavage system P protein (glycine dehydrogenase): gcvP; dihydrolipoyl dehydrogenase: lpdA; glycine cleavage system T protein (aminomethyltransferase): gcvT; glycine cleavage system H protein: gcvH (P4826_05740), P4826_13560.

[Serine biosynthesis, glycerate-3P => serine (module M00020, complete in this genome)]
Step 1: 3-Phospho-D-glycerate => 3-Phosphonooxypyruvate. 3-Phospho-D-glycerate + NAD+ <=> 3-Phosphonooxypyruvate + NADH + H+ (R01513, EC 1.1.1.95). Catalysed by D-3-phosphoglycerate dehydrogenase / 2-oxoglutarate reductase: P4826_05820, P4826_11575, serA (P4826_17265).
Step 2: 3-Phosphonooxypyruvate => O-Phospho-L-serine. O-Phospho-L-serine + 2-Oxoglutarate <=> 3-Phosphonooxypyruvate + L-Glutamate (R04173, EC 2.6.1.52). Catalysed by phosphoserine aminotransferase: serC (P4826_02305), serC (P4826_10530).
Step 3: O-Phospho-L-serine => L-Serine. O-Phospho-L-serine + H2O <=> L-Serine + Orthophosphate (R00582, EC 3.1.3.3). Catalysed by phosphoserine phosphatase: serB (P4826_19230).

[Cysteine biosynthesis, serine => cysteine (module M00021, complete in this genome)]
Step 1: L-Serine => O-Acetyl-L-serine. L-Serine + Acetyl-CoA <=> O-Acetyl-L-serine + CoA (R00586, EC 2.3.1.30). Catalysed by serine O-acetyltransferase: cysE (P4826_18035).
Step 2: O-Acetyl-L-serine + Hydrogen sulfide => L-Cysteine. O-Acetyl-L-serine + Hydrogen sulfide <=> L-Cysteine + Acetate (R00897, EC 2.5.1.47). Catalysed by cysteine synthase: cysK (P4826_09520), P4826_19405.

[Reductive pentose phosphate cycle (Calvin cycle) (module M00165, partly present)]
Step 1: CO2 + D-Ribulose 1,5-bisphosphate => 3-Phospho-D-glycerate. Reaction R00024. No gene is listed for this step.
Step 2: 3-Phospho-D-glycerate <=> 3-Phospho-D-glyceroyl phosphate. Reaction R01512 (P4826_13700), as in step 3 of module M00002.
Step 3: 3-Phospho-D-glyceroyl phosphate <=> D-Glyceraldehyde 3-phosphate. Reaction R01061 (gap), as in step 2 of module M00002.
Step 4: D-Glyceraldehyde 3-phosphate <=> Glycerone phosphate. Reaction R01015 (tpiA), as in step 1 of module M00002.
Step 5: D-Glyceraldehyde 3-phosphate + Glycerone phosphate <=> D-Fructose 1,6-bisphosphate. D-Fructose 1,6-bisphosphate <=> Glycerone phosphate + D-Glyceraldehyde 3-phosphate (R01068, EC 4.1.2.13). Catalysed by fructose-bisphosphate aldolase, class II: fba (P4826_14365).
Step 6: D-Fructose 1,6-bisphosphate => D-Fructose 6-phosphate. D-Fructose 1,6-bisphosphate + H2O <=> D-Fructose 6-phosphate + Orthophosphate (R00762, EC 3.1.3.11). Catalysed by fructose-1,6-bisphosphatase I: P4826_01670.
Step 7: D-Fructose 6-phosphate + D-Glyceraldehyde 3-phosphate <=> D-Erythrose 4-phosphate + D-Xylulose 5-phosphate. Reaction R01067 (tkt), as in step 1 of module M00007.
Step 8: D-Erythrose 4-phosphate + Glycerone phosphate => Sedoheptulose 1,7-bisphosphate. Sedoheptulose 1,7-bisphosphate <=> Glycerone phosphate + D-Erythrose 4-phosphate (R01829, EC 4.1.2.13). Catalysed by fructose-bisphosphate aldolase, class II: fba.
Step 9: From the product of step 7: D-Erythrose 4-phosphate + D-Fructose 6-phosphate <=> Sedoheptulose 7-phosphate + D-Glyceraldehyde 3-phosphate. Reaction R08575 (tal), as in step 2 of module M00007.
Step 10: From the product of step 8: Sedoheptulose 1,7-bisphosphate => Sedoheptulose 7-phosphate. Reaction R01845. No gene is listed for this step.
Step 11: Sedoheptulose 7-phosphate + D-Glyceraldehyde 3-phosphate <=> D-Ribose 5-phosphate + D-Xylulose 5-phosphate. Reaction R01641 (tkt), as in step 3 of module M00007.
Step 12: D-Ribose 5-phosphate <=> D-Ribulose 5-phosphate. Reaction R01056 (rpiA), as in step 5 of module M00007.
Step 13: From the product of step 11: D-Xylulose 5-phosphate <=> D-Ribulose 5-phosphate. Reaction R01529 (rpe), as in step 4 of module M00007.
Step 14: D-Ribulose 5-phosphate => D-Ribulose 1,5-bisphosphate. Reaction R01523. No gene is listed for this step.

[Glycolysis (Embden-Meyerhof pathway), glucose => pyruvate (module M00001, partly present)]
Step 1: alpha-D-Glucose => alpha-D-Glucose 6-phosphate. Reaction R01786 or R02189 or R09085. No gene is listed for this step.
Step 2: alpha-D-Glucose 6-phosphate <=> D-Fructose 6-phosphate (R13199, EC 5.3.1.9). Catalysed by glucose-6-phosphate isomerase: pgi (P4826_16580).
Step 3: D-Fructose 6-phosphate => D-Fructose 1,6-bisphosphate. ATP + D-Fructose 6-phosphate <=> ADP + D-Fructose 1,6-bisphosphate (R00756, EC 2.7.1.11). Catalysed by ATP-dependent phosphofructokinase / diphosphate-dependent phosphofructokinase: P4826_19065.
Step 4: D-Fructose 1,6-bisphosphate <=> Glycerone phosphate + D-Glyceraldehyde 3-phosphate. Reaction R01068 (fba), as in step 5 of module M00165.
Step 5: Glycerone phosphate <=> D-Glyceraldehyde 3-phosphate. Reaction R01015 (tpiA), as in step 1 of module M00002.
Step 6: D-Glyceraldehyde 3-phosphate <=> 3-Phospho-D-glyceroyl phosphate. Reaction R01061 (gap), as in step 2 of module M00002.
Step 7: 3-Phospho-D-glyceroyl phosphate <=> 3-Phospho-D-glycerate. Reaction R01512 (P4826_13700), as in step 3 of module M00002.
Step 8: 3-Phospho-D-glycerate <=> 2-Phospho-D-glycerate. Reaction R01518 (gpmA, P4826_10340), as in step 4 of module M00002.
Step 9: 2-Phospho-D-glycerate <=> Phosphoenolpyruvate. Reaction R00658 (eno), as in step 5 of module M00002.
Step 10: Phosphoenolpyruvate => Pyruvate. Reaction R00200 (pyk), as in step 6 of module M00002.

[Formaldehyde assimilation, serine pathway (module M00346, partly present)]
Step 1: Glycine => L-Serine. 5,10-Methylenetetrahydrofolate + Glycine + H2O <=> Tetrahydrofolate + L-Serine (R00945, EC 2.1.2.1). Catalysed by glycine hydroxymethyltransferase: glyA (P4826_06505).
Step 2: L-Serine => Hydroxypyruvate. Reaction R00588. No gene is listed for this step.
Step 3: Hydroxypyruvate => D-Glycerate. Reaction R01388. No gene is listed for this step.
Step 4: D-Glycerate => 2-Phospho-D-glycerate. D-Glycerate + ATP <=> 2-Phospho-D-glycerate + ADP (R08572, EC 2.7.1.165). Catalysed by glycerate 2-kinase: P4826_07295.
Step 5: 2-Phospho-D-glycerate <=> Phosphoenolpyruvate. Reaction R00658 (eno), as in step 5 of module M00002.
Step 6: Phosphoenolpyruvate => Oxaloacetate. Orthophosphate + Oxaloacetate <=> H2O + Phosphoenolpyruvate + CO2 (R00345, EC 4.1.1.31). Catalysed by phosphoenolpyruvate carboxylase: ppc (P4826_00825).
Step 7: Oxaloacetate <=> (S)-Malate. Reaction R00342 (P4826_02090), as in step 10 of module M00009.
Step 8: (S)-Malate => L-Malyl-CoA. Reaction R01256. No gene is listed for this step.
Step 9: L-Malyl-CoA <=> Glyoxylate. Reaction R00473. No gene is listed for this step.
Step 10: Glyoxylate => Glycine. Reaction R00588. No gene is listed for this step.

[Propanoyl-CoA metabolism, propanoyl-CoA => succinyl-CoA (module M00741, partly present)]
Step 1: Propanoyl-CoA => (S)-Methylmalonyl-CoA. ATP + Propanoyl-CoA + HCO3- <=> ADP + Orthophosphate + (S)-Methylmalonyl-CoA (R01859, EC 6.4.1.3). Catalysed by propionyl-CoA carboxylase alpha subunit: accC (P4826_04095); propionyl-CoA carboxylase beta subunit: P4826_04115; acetyl-CoA/propionyl-CoA/long-chain acyl-CoA carboxylase, biotin carboxylase, biotin carboxyl carrier protein: P4826_04660.
Step 2: (S)-Methylmalonyl-CoA => (R)-Methylmalonyl-CoA. Reaction R02765. No gene is listed for this step.
Step 3: (R)-Methylmalonyl-CoA <=> Succinyl-CoA (R00833, EC 5.4.99.2). Catalysed by methylmalonyl-CoA mutase: scpA (P4826_04135).

[Further reactions]
* Acetyl-CoA => Malonyl-CoA. ATP + Acetyl-CoA + HCO3- <=> ADP + Orthophosphate + Malonyl-CoA (R00742, EC 6.4.1.2). Catalysed by acetyl-CoA carboxylase, biotin carboxylase subunit: accC (P4826_09240); acetyl-CoA carboxylase carboxyl transferase subunit alpha: P4826_01400; acetyl-CoA carboxylase carboxyl transferase subunit beta: accD (P4826_07565); acetyl-CoA carboxylase biotin carboxyl carrier protein: accB (P4826_09245); acetyl-CoA/propionyl-CoA/long-chain acyl-CoA carboxylase, biotin carboxylase, biotin carboxyl carrier protein: P4826_04660.
* 3-Methylfumaryl-CoA => (3S)-Citramalyl-CoA. 3-Methylfumaryl-CoA + H2O <=> (3S)-Citramalyl-CoA (R09282, EC 4.2.1.153). Catalysed by 3-methylfumaryl-CoA hydratase: P4826_00950, P4826_12245.
* (S)-3-Hydroxybutanoyl-CoA <=> Acetoacetyl-CoA. (S)-3-Hydroxybutanoyl-CoA + NAD+ <=> Acetoacetyl-CoA + NADH + H+ (R01975, EC 1.1.1.35). Catalysed by 3-hydroxyacyl-CoA dehydrogenase: P4826_04870, P4826_09630, P4826_15885.
* Acetoacetyl-CoA <=> Acetyl-CoA. 2 Acetyl-CoA <=> CoA + Acetoacetyl-CoA (R00238, EC 2.3.1.9). Catalysed by acetyl-CoA C-acetyltransferase: P4826_04210, P4826_05615, bktB (P4826_05775), P4826_09950, P4826_12215.
* Pyruvate => Phosphoenolpyruvate. ATP + Pyruvate + H2O <=> AMP + Phosphoenolpyruvate + Orthophosphate (R00199, EC 2.7.9.2). Catalysed by pyruvate, water dikinase: ppsA (P4826_00965).
* Acetoacetyl-CoA <=> (R)-3-Hydroxybutanoyl-CoA. (R)-3-Hydroxybutanoyl-CoA + NADP+ <=> Acetoacetyl-CoA + NADPH + H+ (R01977, EC 1.1.1.36). Catalysed by acetoacetyl-CoA reductase: phbB (P4826_04205).
* Hydrogen peroxide => Oxygen. 2 Hydrogen peroxide <=> Oxygen + 2 H2O (R00009, EC 1.11.1.6). Catalysed by catalase: P4826_09820, P4826_13440.
* Acetate <=> Acetyl phosphate. ATP + Acetate <=> ADP + Acetyl phosphate (R00315, EC 2.7.2.1). Catalysed by acetate kinase: P4826_04495.
* Acetate => Acetyl-CoA. ATP + Acetate + CoA <=> AMP + Diphosphate + Acetyl-CoA (R00235, EC 6.2.1.1). Catalysed by acetyl-CoA synthetase: acs (P4826_18210).
* 10-Formyltetrahydrofolate => 5,10-Methenyltetrahydrofolate. 5,10-Methenyltetrahydrofolate + H2O <=> 10-Formyltetrahydrofolate + H+ (R01655, EC 3.5.4.9). Catalysed by methylenetetrahydrofolate dehydrogenase (NADP+) / methenyltetrahydrofolate cyclohydrolase: folD (P4826_04350).
* 5,10-Methenyltetrahydrofolate => 5,10-Methylenetetrahydrofolate. 5,10-Methylenetetrahydrofolate + NADP+ <=> 5,10-Methenyltetrahydrofolate + NADPH (R01220, EC 1.5.1.5). Catalysed by methylenetetrahydrofolate dehydrogenase (NADP+) / methenyltetrahydrofolate cyclohydrolase: folD.
* 5,10-Methylenetetrahydrofolate => 5-Methyltetrahydrofolate. 5-Methyltetrahydrofolate + NAD+ <=> 5,10-Methylenetetrahydrofolate + NADH + H+ (R07168, EC 1.5.1.54). Catalysed by methylenetetrahydrofolate reductase (NADH): metF (P4826_16060).
* Propanoyl-CoA => Propenoyl-CoA. Electron-transferring flavoprotein + Propanoyl-CoA <=> Reduced electron-transferring flavoprotein + Propenoyl-CoA (R04432, EC 1.3.8.1). Catalysed by butyryl-CoA dehydrogenase: P4826_09945.
* 3-Oxopropanoate => Acetyl-CoA. 3-Oxopropanoate + CoA + NAD+ <=> Acetyl-CoA + CO2 + NADH + H+ (R00705, EC 1.2.1.18, 1.2.1.27). Catalysed by malonate-semialdehyde dehydrogenase (acetylating) / methylmalonate-semialdehyde dehydrogenase: P4826_03340, P4826_13335, P4826_16620.
* 3-Oxopropanoate => Acetyl-CoA. 3-Oxopropanoate + CoA + NADP+ <=> Acetyl-CoA + CO2 + NADPH + H+ (R00706, EC 1.2.1.18). Catalysed by malonate-semialdehyde dehydrogenase (acetylating) / methylmalonate-semialdehyde dehydrogenase: P4826_03340, P4826_13335, P4826_16620.
* (S)-Malate <=> Pyruvate + CO2. (S)-Malate + NADP+ <=> Pyruvate + CO2 + NADPH + H+ (R00216, EC 1.1.1.40). Catalysed by malate dehydrogenase (oxaloacetate-decarboxylating)(NADP+): P4826_07340, P4826_13280.
* D-Ribose 5-phosphate <=> 5-Phospho-alpha-D-ribose 1-diphosphate. ATP + D-Ribose 5-phosphate <=> AMP + 5-Phospho-alpha-D-ribose 1-diphosphate (R01049, EC 2.7.6.1). Catalysed by ribose-phosphate pyrophosphokinase: P4826_17410.
* 2-Oxoglutarate <=> L-Glutamate. L-Glutamate + NADP+ + H2O <=> 2-Oxoglutarate + Ammonia + NADPH + H+ (R00248, EC 1.4.1.3). Catalysed by glutamate dehydrogenase (NAD(P)+): P4826_11985.
* Pyruvate => Acetyl-CoA. Pyruvate + CoA + NAD+ <=> Acetyl-CoA + CO2 + NADH + H+ (R00209, EC 1.2.1.104). Catalysed by pyruvate dehydrogenase E1 component: mdeB (P4826_02005), aceE (P4826_04335); dihydrolipoyl dehydrogenase: lpdA; pyruvate dehydrogenase E2 component (dihydrolipoyllysine-residue acetyltransferase): aceF (P4826_04330).
* Butanoyl-CoA => Crotonoyl-CoA. Butanoyl-CoA + FAD <=> FADH2 + Crotonoyl-CoA (R01175, EC 1.3.8.1). Catalysed by butyryl-CoA dehydrogenase: P4826_09945.
* (S)-3-Hydroxybutanoyl-CoA <=> Acetoacetyl-CoA. (S)-3-Hydroxybutanoyl-CoA + NADP+ <=> Acetoacetyl-CoA + NADPH + H+ (R01976, EC 1.1.1.157). Catalysed by 3-hydroxybutyryl-CoA dehydrogenase: P4826_05100, P4826_10515.
* 2-Oxoglutarate => Succinyl-CoA. 2-Oxoglutarate + CoA + NAD+ <=> Succinyl-CoA + CO2 + NADH + H+ (R08549, EC 1.2.1.105). Catalysed by 2-oxoglutarate dehydrogenase E1 component: P4826_06200; dihydrolipoyl dehydrogenase: lpdA; 2-oxoglutarate dehydrogenase E2 component (dihydrolipoamide succinyltransferase): odhB.
* alpha-D-Glucose 6-phosphate <=> beta-D-Fructose 6-phosphate (R02740, EC 5.3.1.9). Catalysed by glucose-6-phosphate isomerase: pgi.
* L-Serine => Ammonia + Pyruvate. L-Serine <=> Pyruvate + Ammonia (R00220, EC 4.3.1.17, 4.3.1.19). Catalysed by L-serine dehydratase: P4826_12355; threonine dehydratase: P4826_08205, P4826_12500, P4826_15285, ilvA (P4826_16510).
* Formate => CO2. Formate + NAD+ <=> H+ + CO2 + NADH (R00519, EC 1.17.1.9). Catalysed by formate dehydrogenase major subunit: fdnG (P4826_13520); formate dehydrogenase iron-sulfur subunit: fdxH (P4826_13525); formate dehydrogenase subunit gamma: P4826_13530.
* Formaldehyde => Formate. S-Formylglutathione + H2O <=> Formate + Glutathione (R00527, EC 3.1.2.12). Catalysed by S-formylglutathione hydrolase: fghA (P4826_02025).
* Formaldehyde => Formate. S-(Hydroxymethyl)glutathione + NAD+ <=> S-Formylglutathione + NADH + H+ (R06983, EC 1.1.1.284). Catalysed by S-(hydroxymethyl)glutathione dehydrogenase / alcohol dehydrogenase: P4826_02030.
* D-Glucono-1,5-lactone => D-Gluconic acid. D-Glucono-1,5-lactone + H2O <=> D-Gluconic acid (R01519, EC 3.1.1.17). Catalysed by gluconolactonase: P4826_11550.

[Modules complete in this genome]
* Serine biosynthesis, glycerate-3P => serine (M00020)
* Cysteine biosynthesis, serine => cysteine (M00021)
* Citrate cycle, first carbon oxidation, oxaloacetate => 2-oxoglutarate (M00010)
* Citrate cycle, second carbon oxidation, 2-oxoglutarate => oxaloacetate (M00011)
* Glyoxylate cycle (M00012)
* Glycolysis, core module involving three-carbon compounds (M00002)
* PRPP biosynthesis, ribose-5P => PRPP (M00005)
* Pentose phosphate pathway, non-oxidative phase, fructose-6P => ribose-5P (M00007)
* Citrate cycle (TCA cycle, Krebs cycle) (M00009)
* Glycine cleavage system (M00621)
* CAM (Crassulacean acid metabolism), dark (M00168)
* Pyruvate oxidation, pyruvate => acetyl-CoA (M00307)
* Methylcitrate cycle (M00982)
